Glutamate Metabolism in Escherichia coli (genome 562.15197)
Subsystem of BiGGr 562_15197, a genome-scale metabolic model of Escherichia coli (genome 562.15197). It holds 6 reactions and 9 genes.

- L-glutamine + H2O -> L-glutamate(1-) + ammonium in the periplasm. glutaminase (EC 1.4.1.13, 1.4.7.1, 3.5.1.2), encoded by JPFOGHPK_03250. Rhea 15889.
- L-glutamine + H2O -> L-glutamate(1-) + ammonium in the cytosol. glutaminase, encoded by JPFOGHPK_00179 or JPFOGHPK_01378. Rhea 15889.
- L-glutamate(1-) + hydron -> gamma-aminobutyric acid + CO2 in the cytosol. Glutamate Decarboxylase (EC 4.1.1.15), encoded by JPFOGHPK_02577 or JPFOGHPK_01362. Rhea 17785.
- L-glutamate(1-) + H2O + NADP(3-) <-> 2-oxoglutarate(2-) + hydron + NADPH(4-) + ammonium in the cytosol. glutamate dehydrogenase (NADP), encoded by JPFOGHPK_01580 or (JPFOGHPK_02883 and JPFOGHPK_02884). Rhea 11612.
- 2-oxoglutarate(2-) + L-glutamine + hydron + NADPH(4-) -> 2 L-glutamate(1-) + NADP(3-) in the cytosol. glutamate synthase (NADPH) (EC 1.4.1.13), encoded by JPFOGHPK_02883 and JPFOGHPK_02884. Rhea 15501.
- ATP(4-) + L-glutamate(1-) + ammonium -> ADP(3-) + L-glutamine + hydron + phosphate in the cytosol. glutamine synthetase (EC 6.3.1.2), encoded by JPFOGHPK_02195. Rhea 16169.